One subsystem of Path2Models BMID000000141129, a genome-scale metabolic model of Meiothermus silvanus (strain ATCC 700542 / DSM 9946 / VI-R2): 9 reactions and 16 genes.
The model assigns no subsystems; reactions are grouped by the KEGG pathway of their KEGG reaction, so a group may be only a fragment of its pathway. Arrows are two-way because the pipeline did not curate directions.

- H2O + D-glyceraldehyde + NAD(+) <=> 2 H(+) + NADH(2-) + D-glycerate in the intracellular. D-Glyceraldehyde:NAD+ oxidoreductase (EC 1.2.1.3), encoded by Mesil_2080 or MetaCyc_GJ9Q_2352_MONOMER.
- 3-[alpha-D-galactosyl-(1->6)-beta-D-galactosyl]-1,2-diacyl-sn-glycerol + H2O <=> D-galactopyranose + 1,2-diacyl-3-beta-D-galactosyl-sn-glycerol in the intracellular. Digalactosyl-diacylglycerol galactohydrolase (EC 3.2.1.22), encoded by Mesil_3180.
- H(+) + UDP + 1,2-diacyl-3-beta-D-galactosyl-sn-glycerol <=> 1,2-diacyl-sn-glycerol + UDP-alpha-D-galactose in the intracellular. UDPgalactose:1,2-diacylglycerol 3-beta-D-galactosyltransferase (EC 2.4.1.46), encoded by MetaCyc_GJ9Q_280_MONOMER.
- H(+) + a 1,2-diacylglycerol-3-phosphate + ADP <=> ATP + 1,2-diacyl-sn-glycerol in the intracellular. ATP:1,2-diacylglycerol 3-phosphotransferase (EC 2.7.1.107), encoded by Mesil_2232 or MetaCyc_GJ9Q_1332_MONOMER or MetaCyc_GJ9Q_2005_MONOMER or MetaCyc_GJ9Q_2273_MONOMER or MetaCyc_GJ9Q_3076_MONOMER.
- 1,2-diacyl-sn-glycerol + phosphate <=> a 1,2-diacylglycerol-3-phosphate + H2O in the intracellular. 1,2-diacyl-sn-glycerol 3-phosphate phosphohydrolase (EC 3.1.3.4, 3.1.3.81), encoded by Mesil_2232.
- a 1,2-diacylglycerol-3-phosphate + CoA <=> 1-acyl-sn-glycerol 3-phosphate + acyl-CoA in the intracellular. acyl-CoA:1-acyl-sn-glycerol-3-phosphate 2-O-acyltransferase (EC 2.3.1.51), encoded by Mesil_0432 or MetaCyc_GJ9Q_441_MONOMER.
- CoA + 1-acyl-sn-glycerol 3-phosphate <=> acyl-CoA + sn-glycerol 3-phosphate(2-) in the intracellular. acyl-CoA:sn-glycerol-3-phosphate 1-O-acyltransferase (EC 2.3.1.15), encoded by Mesil_2815 or Mesil_3023 or MetaCyc_GJ9Q_2862_MONOMER.
- H(+) + sn-glycerol 3-phosphate(2-) + ADP <=> ATP + alditol in the intracellular. ATP:glycerol 3-phosphotransferase (EC 2.7.1.30), encoded by Mesil_1029 or MetaCyc_GJ9Q_1047_MONOMER.
- H2O + sn-glycerol 3-phosphate(2-) <=> alditol + phosphate in the intracellular. sn-glycerol-3-phosphate phosphohydrolase (EC 3.1.3.21), encoded by Mesil_1029.

Genes: Mesil_0432, MetaCyc_GJ9Q_441_MONOMER, Mesil_2815, Mesil_3023, MetaCyc_GJ9Q_2862_MONOMER, Mesil_1029, MetaCyc_GJ9Q_1047_MONOMER, Mesil_2080, MetaCyc_GJ9Q_2352_MONOMER, Mesil_3180, Mesil_2232, MetaCyc_GJ9Q_1332_MONOMER, MetaCyc_GJ9Q_2005_MONOMER, MetaCyc_GJ9Q_2273_MONOMER, MetaCyc_GJ9Q_3076_MONOMER, MetaCyc_GJ9Q_280_MONOMER

Subsystem: Glycerolipid metabolism